AGORA2 Enterococcus faecium LCT EF90: Glutamate metabolism
Organism: Enterococcus faecium LCT EF90
7 reactions and 10 genes.

reaction | equation | compartment | EC | gene rule | PMID
D-Glutamate hydro-lyase (cyclizing) | D-Glutamate <=> 5-Oxo-D-proline + H2O | cytosol | - | W75_RS0108565 or WP_002329281.1 | -
glutamate racemase | D-Glutamate <=> L-glutamate | cytosol | 5.1.1.3 | 1167697.3.1814.peg | -
L-Alanine Transaminase | 2-Oxoglutarate + L-alanine <=> L-glutamate + Pyruvate | cytosol | 2.6.1.2 | 1167697.3.1857.peg | -
ATP:L-glutamate 1-phosphotransferase | ATP + L-glutamate + H+ <=> ADP + L-Glutamyl 1-phosphate | cytosol | - | WP_002335999.1 or W75_RS0101935 | -
Glutamine Synthetase | ATP + L-glutamate + Ammonium => ADP + L-glutamine + H+ + phosphate | cytosol | 6.3.1.2 | 1167697.3.2419_18.peg | -
Glutamate Decarboxylase | L-glutamate + H+ => 4-Aminobutanoate + CO2 | cytosol | 4.1.1.15 | W75_RS0104200 or WP_002287852.1 | -
glutamate dehydrogenase (NADP) | L-glutamate + H2O + NADP+ <=> 2-Oxoglutarate + H+ + NADPH + Ammonium | cytosol | 1.4.1.4 | 1167697.3.48_8.peg | -

Genes: 1167697.3.1857.peg, WP_002335999.1, W75_RS0101935, 1167697.3.2419_18.peg, W75_RS0104200, WP_002287852.1, 1167697.3.48_8.peg, W75_RS0108565, WP_002329281.1, 1167697.3.1814.peg